Lysine biosynthesis in an organism or community that the file does not name
Subsystem of GEM_ADVE_OB3b_pMMO_UT (junwony/OB3b_GEM), a genome-scale metabolic model of an organism or community that the file does not name. It holds 9 reactions and 7 genes.
The model file names no subsystems; reactions are grouped by the subsystem or pathway that their identifiers have in BiGG, VMH, KEGG or MetaCyc, so a group may be only a fragment of its pathway.

1. acetyl-CoA:2-oxoglutarate C-acetyltransferase (thioester-hydrolysing, carboxymethyl forming), EC 2.3.3.14, 4.1.3.21
   H2O + Acetyl-CoA + 2-Oxoglutarate → CoA + H+ + Homocitrate  (cytosol)
   Genes: ADVE02_v2_13317

2. N-Succinyl-LL-2,6-diaminoheptanedioate amidohydrolase, EC 3.5.1.18
   H2O + N-Succinyl-L-2,6-diaminopimelate ⇌ Succinate + LL-2,6-Diaminopimelate  (cytosol)
   Genes: ADVE02_v2_13142

3. LL-2,6-Diaminoheptanedioate 2-epimerase, EC 5.1.1.7
   LL-2,6-Diaminopimelate ⇌ meso-2,6-Diaminopimelate  (cytosol)
   Genes: ADVE02_v2_10604

4. UDP-N-acetylmuramoyl-L-alanyl-D-glutamate:(L)-meso-2,6-diaminoheptanedioate gamma-ligase (ADP-forming), EC 6.3.2.13
   ATP + meso-2,6-Diaminopimelate + UDP-N-acetylmuramoyl-L-alanyl-D-glutamate → ADP + Phosphate + H+ + UDP-N-acetylmuramoyl-L-alanyl-D-gamma-glutamyl-meso-2-6-diaminopimelate  (cytosol)
   Genes: ADVE02_v2_12779

5. UDP-N-acetylmuramoyl-L-alanyl-D-glutamyl-meso-2,6-diaminoheptanedioate:D-alanyl-D-alanine ligase(ADP-forming), EC 6.3.2.15, 6.3.2.10
   ATP + UDP-N-acetylmuramoyl-L-alanyl-D-gamma-glutamyl-meso-2-6-diaminopimelate + Ala-Ala → ADP + UDP-N-acetylmuramoyl-L-alanyl-D-glutamyl-6-carboxy-L-lysyl-D-alanyl- D-alanine + H+ + Phosphate  (cytosol)

6. meso-2,6-diaminoheptanedioate carboxy-lyase (L-lysine-forming), EC 4.1.1.20
   H+ + meso-2,6-Diaminopimelate → CO2 + L-Lysine  (cytosol)
   Genes: ADVE02_v2_12884

7. 2,3,4,5-Tetrahydrodipicolinate:NADP+ oxidoreductase, EC 1.3.1.26
   NADPH + H+ + Dihydrodipicolinate → NADP + tetrahydrodipicolinate  (cytosol)

8. Succinyl-CoA:2,3,4,5-tetrahydropyridine-2,6-dicarboxylate N-succinyltransferase, EC 2.3.1.117
   H2O + Succinyl-CoA + tetrahydrodipicolinate → CoA + N-Succinyl-L-2-amino-6-oxopimelate  (cytosol)
   Genes: ADVE02_v2_11643

9. N-Succinyl-L-2,6-diaminoheptanedioate:2-oxoglutarate amino-transferase, EC 2.6.1.17
   2-Oxoglutarate + N-Succinyl-L-2,6-diaminopimelate ⇌ L-Glutamate + N-Succinyl-L-2-amino-6-oxopimelate  (cytosol)
   Genes: ADVE02_v2_12390